De Novo Triacylglycerol Biosynthesis TG(20:1(11Z)/16:1(9Z)/22:4(7Z,10Z,13Z,16Z)) (SMP0022701, PW023576)

Organism: Homo sapiens
Category: Metabolite Pathway / Metabolic

Summary
A triglyceride (TG, triacylglycerol, TAG, or triacylglyceride) is an ester derived from glycerol and three fatty acids. Triglycerides are the main constituents of body fat in humans and other animals, as well as vegetable fat. They are also present in the blood to enable the bidirectional transference of adipose fat and blood glucose from the liver, and are a major component of human skin oils. (Wikipedia) De novo biosynthesis of triglycerides is also known as the phosphatidic acid pathway, and it is mainly associated with the liver and adipose tissue. All membrane-localized enzymes are coloured dark green in the image. First, dihydroxyacetone phosphate (or glycerone phosphate) from glycolysis is used by the cytosolic enzyme glycerol-3-phosphate dehydrogenase [NAD(+)] to synthesize sn-glycerol 3-phosphate. Second, the mitochondrial outer membrane enzyme glycerol-3-phosphate acyltransferase esterifies an acyl-group to the sn-1 position of sn-glycerol 3-phosphate to form 1-acyl-sn-glycerol 3-phosphate (lysophosphatidic acid or LPA). The next three steps are localized to the endoplasmic reticulum membrane. The enzyme 1-acyl-sn-glycerol-3-phosphate acyltransferase converts LPA into phosphatidic acid (1,2-diacyl-sn-glycerol 3-phosphate) by esterifying an acyl-group to the sn-2 position of the glycerol backbone. Next, magnesium-dependent phosphatidate phosphatase catalyzes the conversion of phosphatidic acid into diacylglycerol. Last, the enzyme diacylglycerol O-acyltransferase synthesizes triacylglycerol from diacylglycerol and a fatty acyl-CoA.

Proteins
Glycerol-3-phosphate acyltransferase 1, mitochondrial (GPAM, Q9HCL2); Glycerol-3-phosphate dehydrogenase [NAD(+)], cytoplasmic (GPD1, P21695); 1-acyl-sn-glycerol-3-phosphate acyltransferase alpha (AGPAT1, Q99943); Diacylglycerol O-acyltransferase 1 (DGAT1, O75907); Phosphatidate phosphatase LPIN1 (LPIN1, Q14693)

Metabolites
Adrenoyl-CoA; Coenzyme A; DG(20:1(11Z)/16:1(9Z)/0:0); Dihydroxyacetone phosphate; Glycerol 3-phosphate; Gondoyl-CoA; Hydrogen Ion; LPA(20:1(11Z)/0:0); NAD; NADH; PA(20:1(11Z)/16:1(9Z)); Palmitoleyl-CoA; Phosphate; TG(20:1(11Z)/16:1(9Z)/22:4(7Z,10Z,13Z,16Z)); Water

Steps
1. NADH + Dihydroxyacetone phosphate + Hydrogen Ion => NAD + Glycerol 3-phosphate; catalyst: Glycerol-3-phosphate dehydrogenase [NAD(+)], cytoplasmic (GPD1)
2. Gondoyl-CoA + Glycerol 3-phosphate => Coenzyme A + LPA(20:1(11Z)/0:0); catalyst: Glycerol-3-phosphate acyltransferase 1, mitochondrial (GPAM)
3. LPA(20:1(11Z)/0:0) + Palmitoleyl-CoA => Coenzyme A + PA(20:1(11Z)/16:1(9Z)); catalyst: 1-acyl-sn-glycerol-3-phosphate acyltransferase alpha (AGPAT1)
4. Water + PA(20:1(11Z)/16:1(9Z)) => DG(20:1(11Z)/16:1(9Z)/0:0) + Phosphate; catalyst: Phosphatidate phosphatase LPIN1 (LPIN1)
5. DG(20:1(11Z)/16:1(9Z)/0:0) + Adrenoyl-CoA => Coenzyme A + TG(20:1(11Z)/16:1(9Z)/22:4(7Z,10Z,13Z,16Z)); catalyst: Diacylglycerol O-acyltransferase 1 (DGAT1)

Linked pathways
Glycolysis via Dihydroxyacetone phosphate

References
PMID 18238778, PMID 21873652, PMID 16214399, PMID 8944226, PMID 24549054, PMID 7772607, PMID 14702039, PMID 17974005